One subsystem of NT5005 (franciscozorrilla/melanie_screen_GEMs), a genome-scale metabolic model of an organism or community that the file does not name: 16 reactions and 10 genes.
The model file names no subsystems; reactions are grouped by the subsystem or pathway that their identifiers have in BiGG, VMH, KEGG or MetaCyc, so a group may be only a fragment of its pathway.

- H+ + 2 Pyruvate => (S)-2-Acetolactate + CO2 in the cytosol. Acetolactate synthase (EC 2.2.1.6), encoded by NZ_CP022413_2_1172 or NZ_CP022413_2_1741 or (NZ_CP022413_2_1172 and NZ_CP022413_2_1741).
- (R)-2,3-Dihydroxy-3-methylbutanoate + NADP+ <=> (S)-2-Acetolactate + H+ + NADPH in the cytosol. Ketol-acid reductoisomerase (2,3-dihydroxy-3-methylbutanoate) (EC 1.1.1.86), encoded by NZ_CP022413_2_1173.
- (R)-2,3-Dihydroxy-3-methylbutanoate => 3-Methyl-2-oxobutanoate + H2O in the cytosol. Dihydroxy-acid dehydratase (2,3-dihydroxy-3-methylbutanoate) (EC 4.2.1.9), encoded by NZ_CP022413_2_1742.
- 3-Methyl-2-oxobutanoate + Acetyl-CoA + H2O => 3-Carboxy-3-hydroxy-4-methylpentanoate + CoA + H+ in the cytosol. 2-isopropylmalate synthase (EC 2.3.3.13), encoded by NZ_CP022413_2_1190.
- 2-Isopropylmaleate + H2O <=> 3-Carboxy-3-hydroxy-4-methylpentanoate in the cytosol. 2-isopropylmalate hydratase (EC 4.2.1.33), encoded by NZ_CP022413_2_1175 and NZ_CP022413_2_1176.
- 2-Oxoglutarate + L-Valine <=> 3-Methyl-2-oxobutanoate + L-Glutamate in the cytosol. Valine transaminase (EC 2.6.1.6), encoded by NZ_CP022413_2_2428.
- 2-Oxoglutarate + L-Isoleucine <=> (S)-3-Methyl-2-oxopentanoate + L-Glutamate in the cytosol. Isoleucine transaminase (EC 2.6.1.42), encoded by NZ_CP022413_2_2428.
- 2-Oxoglutarate + L-Leucine <=> 4-Methyl-2-oxopentanoate + L-Glutamate in the cytosol. Leucine transaminase (EC 2.6.1.67), encoded by NZ_CP022413_2_2428.
- H2O + L-Leucine + NAD+ <=> 4-Methyl-2-oxopentanoate + H+ + NADH + Ammonium in the cytosol. L leucine dehydrogenase (EC 1.4.1.9), no gene assigned.
- 3-Carboxy-2-hydroxy-4-methylpentanoate + NAD+ => 3-Carboxy-4-methyl-2-oxopentanoate + H+ + NADH in the cytosol. 3-isopropylmalate dehydrogenase (EC 1.1.1.85), encoded by NZ_CP022413_2_1743.
- 3-Carboxy-4-methyl-2-oxopentanoate + H+ => 4-Methyl-2-oxopentanoate + CO2 in the cytosol. 2-Oxo-4-methyl-3-carboxypentanoate decarboxylation (EC 1.1.1.85), encoded by NZ_CP022413_2_1743 (can also be spontaneous).
- 3-Carboxy-2-hydroxy-4-methylpentanoate <=> 2-Isopropylmaleate + H2O in the cytosol. 3-isopropylmalate dehydratase (EC 4.2.1.33), encoded by NZ_CP022413_2_1175 and NZ_CP022413_2_1176.
- L-Threonine => 2-Oxobutanoate + Ammonium in the cytosol. L-threonine deaminase (EC 4.3.1.19), encoded by NZ_CP022413_2_1583.
- 2-Oxobutanoate + H+ + Pyruvate => (S)-2-Aceto-2-hydroxybutanoate + CO2 in the cytosol. 2-aceto-2-hydroxybutanoate synthase (EC 2.2.1.6), encoded by NZ_CP022413_2_1172 or NZ_CP022413_2_1741 or (NZ_CP022413_2_1172 and NZ_CP022413_2_1741).
- (S)-2-Aceto-2-hydroxybutanoate + H+ + NADPH <=> (R)-2,3-Dihydroxy-3-methylpentanoate + NADP+ in the cytosol. Ketol-acid reductoisomerase (2-Acetolactate) (EC 1.1.1.86), encoded by NZ_CP022413_2_1173.
- (R)-2,3-Dihydroxy-3-methylpentanoate => (S)-3-Methyl-2-oxopentanoate + H2O in the cytosol. Dihydroxy-acid dehydratase (2,3-dihydroxy-3-methylpentanoate) (EC 4.2.1.9), encoded by NZ_CP022413_2_1742.

Subsystem: Valine, leucine, and isoleucine metabolism